AGORA2 Bacteroides vulgatus ERR2221276: Terpenoid backbone biosynthesis
Organism: Bacteroides vulgatus ERR2221276
12 reactions and 9 genes.

1. 1-deoxy-D-xylulose 5-phosphate synthase, EC 4.1.3.37
   Glyceraldehyde 3-phosphate + proton + Pyruvate -> Carbon dioxide + 1-deoxy-D-xylulose 5-phosphate  (cytosol)
   Genes: ERR2221276.contigs.RAST.CDS.4971 or ERR2221276.contigs.RAST.CDS.4602
   MetaNetX MNXR55306

2. 1-deoxy-D-xylulose reductoisomerase, reversible, EC 1.1.1.267
   1-deoxy-D-xylulose 5-phosphate + proton + Nicotinamide adenine dinucleotide phosphate - reduced <-> 2-C-methyl-D-erythritol 4-phosphate + Nicotinamide adenine dinucleotide phosphate  (cytosol)
   Genes: ERR2221276.contigs.RAST.CDS.1995
   MetaNetX MNXR1818

3. 2-C-methyl-D-erythritol 4-phosphate cytidylyltransferase, EC 2.7.7.60
   2-C-methyl-D-erythritol 4-phosphate + CTP + proton -> 4-(cytidine 5-diphospho)-2-C-methyl-D-erythritol + Diphosphate  (cytosol)
   Genes: ERR2221276.contigs.RAST.CDS.719 or ERR2221276.contigs.RAST.CDS.1879
   MetaNetX MNXR69431

4. 4-(cytidine 5-diphospho)-2-C-methyl-D-erythritol kinase, EC 2.7.1.148
   4-(cytidine 5-diphospho)-2-C-methyl-D-erythritol + ATP -> 2-phospho-4-(cytidine 5-diphospho)-2-C-methyl-D-erythritol + ADP + proton  (cytosol)
   Genes: ERR2221276.contigs.RAST.CDS.1903
   MetaNetX MNXR1102

5. 2-C-methyl-D-erythritol 2,4-cyclodiphosphate synthase, EC 4.6.1.12
   2-phospho-4-(cytidine 5-diphospho)-2-C-methyl-D-erythritol -> 2-C-methyl-D-erythritol 2,4-cyclodiphosphate + CMP  (cytosol)
   Genes: ERR2221276.contigs.RAST.CDS.2008
   MetaNetX MNXR3474

6. 2C-methyl-D-erythritol 2,4 cyclodiphosphate dehydratase, EC 1.17.7.1
   2-C-methyl-D-erythritol 2,4-cyclodiphosphate + Nicotinamide adenine dinucleotide - reduced -> 1-hydroxy-2-methyl-2-(E)-butenyl 4-diphosphate + Water + Nicotinamide adenine dinucleotide  (cytosol)
   Genes: ERR2221276.contigs.RAST.CDS.648
   MetaNetX MNXR55700

7. 1-hydroxy-2-methyl-2-(E)-butenyl 4-diphosphate reductase (dmpp), EC 1.17.1.2
   1-hydroxy-2-methyl-2-(E)-butenyl 4-diphosphate + proton + Nicotinamide adenine dinucleotide - reduced -> Dimethylallyl diphosphate + Water + Nicotinamide adenine dinucleotide  (cytosol)
   Genes: ERR2221276.contigs.RAST.CDS.578
   MetaNetX MNXR68731

8. 4-hydroxy-3-methylbut-2-enyl diphosphate reductase (NADP), reversible, EC 1.17.1.2
   1-hydroxy-2-methyl-2-(E)-butenyl 4-diphosphate + proton + Nicotinamide adenine dinucleotide phosphate - reduced <-> Dimethylallyl diphosphate + Water + Nicotinamide adenine dinucleotide phosphate  (cytosol)
   Genes: ERR2221276.contigs.RAST.CDS.578
   MetaNetX MNXR71767

9. 1-hydroxy-2-methyl-2-(E)-butenyl 4-diphosphate reductase (ipdp), EC 1.17.1.2
   1-hydroxy-2-methyl-2-(E)-butenyl 4-diphosphate + proton + Nicotinamide adenine dinucleotide - reduced -> Water + Isopentenyl diphosphate + Nicotinamide adenine dinucleotide  (cytosol)
   Genes: ERR2221276.contigs.RAST.CDS.578
   MetaNetX MNXR55660

10. all-trans-Heptaprenyltransferase, EC 2.5.1.90
   all-trans-Heptaprenyl diphosphate + Isopentenyl diphosphate -> all-trans-Octaprenyl diphosphate + Diphosphate  (cytosol)
   MetaNetX MNXR74518

11. prenyl transferase, EC 2.5.1.30
   Farnesyl diphosphate + 4 Isopentenyl diphosphate -> all-trans-Heptaprenyl diphosphate + 4 Diphosphate  (cytosol)

12. isopentenyl-diphosphateNAD(P)+ oxidoreductase, EC 1.17.1.2
   1-hydroxy-2-methyl-2-(E)-butenyl 4-diphosphate + proton + Nicotinamide adenine dinucleotide phosphate - reduced -> Water + Isopentenyl diphosphate + Nicotinamide adenine dinucleotide phosphate  (cytosol)
   Genes: ERR2221276.contigs.RAST.CDS.578
   MetaNetX MNXR57060